A KEGG organism pathway
Organism: Pasteurella aerogenes (Prokaryotes > Bacteria > other Gammaproteobacteria > unclassified Pasteurellaceae)
Genes are placed on KEGG's reference pathway by orthology. The organism may not use every step.

## Reaction sequence 1
1) D-Fructose 6-phosphate => D-Glucosamine 6-phosphate. L-Glutamine + D-Fructose 6-phosphate <=> L-Glutamate + D-Glucosamine 6-phosphate (R00768, EC 2.6.1.16). Catalysed by glutamine---fructose-6-phosphate transaminase (isomerizing): glmS (NCTC13378_01550).
2) D-Glucosamine 6-phosphate => alpha-D-Glucosamine 1-phosphate. alpha-D-Glucosamine 1-phosphate <=> D-Glucosamine 6-phosphate (R02060, EC 5.4.2.10). Catalysed by phosphoglucosamine mutase: glmM_1 (NCTC13378_01069).
3) alpha-D-Glucosamine 1-phosphate => N-Acetyl-alpha-D-glucosamine 1-phosphate. Acetyl-CoA + alpha-D-Glucosamine 1-phosphate <=> CoA + N-Acetyl-alpha-D-glucosamine 1-phosphate (R05332, EC 2.3.1.157). Catalysed by bifunctional UDP-N-acetylglucosamine pyrophosphorylase / glucosamine-1-phosphate N-acetyltransferase: glmU (NCTC13378_01429).
4) N-Acetyl-alpha-D-glucosamine 1-phosphate => UDP-N-acetyl-alpha-D-glucosamine. UTP + N-Acetyl-alpha-D-glucosamine 1-phosphate <=> Diphosphate + UDP-N-acetyl-alpha-D-glucosamine (R00416, EC 2.7.7.23). Catalysed by bifunctional UDP-N-acetylglucosamine pyrophosphorylase / glucosamine-1-phosphate N-acetyltransferase: glmU.
5) UDP-N-acetyl-alpha-D-glucosamine => UDP-N-acetyl-3-(1-carboxyvinyl)-D-glucosamine. Phosphoenolpyruvate + UDP-N-acetyl-alpha-D-glucosamine <=> UDP-N-acetyl-3-(1-carboxyvinyl)-D-glucosamine + Orthophosphate (R00660, EC 2.5.1.7). Catalysed by UDP-N-acetylglucosamine 1-carboxyvinyltransferase: murZ (NCTC13378_00268).
6) UDP-N-acetyl-3-(1-carboxyvinyl)-D-glucosamine => UDP-N-acetylmuramate. UDP-N-acetylmuramate + NAD+ <=> UDP-N-acetyl-3-(1-carboxyvinyl)-D-glucosamine + NADH + H+ (R03191, EC 1.3.1.98). Catalysed by UDP-N-acetylmuramate dehydrogenase: murB (NCTC13378_01548). Alternatively: UDP-N-acetylmuramate + NADP+ <=> UDP-N-acetyl-3-(1-carboxyvinyl)-D-glucosamine + NADPH + H+ (R03192, EC 1.3.1.98). Catalysed by UDP-N-acetylmuramate dehydrogenase: murB.

## Reaction sequence 2
1) Sedoheptulose 7-phosphate <=> D-glycero-beta-D-manno-Heptose 7-phosphate (R05645, EC 5.3.1.28). Catalysed by D-sedoheptulose 7-phosphate isomerase: gmhA_1 (NCTC13378_00037).
2) D-glycero-beta-D-manno-Heptose 7-phosphate => D-glycero-beta-D-manno-Heptose 1,7-bisphosphate. ATP + D-glycero-beta-D-manno-Heptose 7-phosphate <=> ADP + D-glycero-beta-D-manno-Heptose 1,7-bisphosphate (R05646, EC 2.7.1.167). Catalysed by D-beta-D-heptose 7-phosphate kinase / D-beta-D-heptose 1-phosphate adenosyltransferase: hldE (NCTC13378_01088).
3) D-glycero-beta-D-manno-Heptose 1,7-bisphosphate => D-glycero-beta-D-manno-Heptose 1-phosphate. D-glycero-beta-D-manno-Heptose 1,7-bisphosphate + H2O <=> D-glycero-beta-D-manno-Heptose 1-phosphate + Orthophosphate (R05647, EC 3.1.3.82). Catalysed by D-glycero-D-manno-heptose 1,7-bisphosphate phosphatase: gmhB (NCTC13378_00330).
4) D-glycero-beta-D-manno-Heptose 1-phosphate => ADP-D-glycero-beta-D-manno-heptose. ATP + D-glycero-beta-D-manno-Heptose 1-phosphate <=> Diphosphate + ADP-D-glycero-beta-D-manno-heptose (R05644, EC 2.7.7.70). Catalysed by D-beta-D-heptose 7-phosphate kinase / D-beta-D-heptose 1-phosphate adenosyltransferase: hldE.
5) ADP-D-glycero-beta-D-manno-heptose <=> ADP-L-glycero-beta-D-manno-heptose (R05176, EC 5.1.3.20). Catalysed by ADP-L-glycero-D-manno-heptose 6-epimerase: rfaD (NCTC13378_02018).

## Reaction sequence 3
1) D-Ribulose 5-phosphate => D-Arabinose 5-phosphate. D-Arabinose 5-phosphate <=> D-Ribulose 5-phosphate (R01530, EC 5.3.1.13). Catalysed by arabinose-5-phosphate isomerase: kpsF (NCTC13378_00861).
2) D-Arabinose 5-phosphate => 3-Deoxy-D-manno-octulosonate 8-phosphate. 3-Deoxy-D-manno-octulosonate 8-phosphate + Orthophosphate <=> Phosphoenolpyruvate + D-Arabinose 5-phosphate + H2O (R03254, EC 2.5.1.55). Catalysed by 2-dehydro-3-deoxyphosphooctonate aldolase (KDO 8-P synthase): kdsA (NCTC13378_00954).
3) 3-Deoxy-D-manno-octulosonate 8-phosphate => 3-Deoxy-D-manno-octulosonate. 3-Deoxy-D-manno-octulosonate 8-phosphate + H2O <=> 3-Deoxy-D-manno-octulosonate + Orthophosphate (R03350, EC 3.1.3.45). Catalysed by 3-deoxy-D-manno-octulosonate 8-phosphate phosphatase (KDO 8-P phosphatase): NCTC13378_00862.
4) 3-Deoxy-D-manno-octulosonate => CMP-3-deoxy-D-manno-octulosonate. CTP + 3-Deoxy-D-manno-octulosonate <=> Diphosphate + CMP-3-deoxy-D-manno-octulosonate (R03351, EC 2.7.7.38). Catalysed by 3-deoxy-manno-octulosonate cytidylyltransferase (CMP-KDO synthetase): kdsB (NCTC13378_00561).

## Reaction sequence 4
1) alpha-D-Galactose => alpha-D-Galactose 1-phosphate. ATP + alpha-D-Galactose <=> ADP + alpha-D-Galactose 1-phosphate (R01092, EC 2.7.1.6). Catalysed by galactokinase: galK (NCTC13378_01424).
2) alpha-D-Galactose 1-phosphate => UDP-alpha-D-galactose. UDP-glucose + alpha-D-Galactose 1-phosphate <=> D-Glucose 1-phosphate + UDP-alpha-D-galactose (R00955, EC 2.7.7.12). Catalysed by UDPglucose--hexose-1-phosphate uridylyltransferase: galT (NCTC13378_01423).

## Reaction sequence 5
1) UDP-glucose <=> UDP-alpha-D-galactose (R00291, EC 5.1.3.2). Catalysed by UDP-glucose 4-epimerase: galE (NCTC13378_01304).
2) UDP-alpha-D-galactose <=> UDP-alpha-D-galactofuranose (R00505, EC 5.4.99.9). Catalysed by UDP-galactopyranose mutase: glf_1 (NCTC13378_00865), glf_2 (NCTC13378_01395).

## Reaction sequence 6 (genes listed for only part of it)
1) Sedoheptulose 7-phosphate <=> D-glycero-alpha-D-manno-Heptose 7-phosphate (R09769, EC 5.3.1.28). Catalysed by D-sedoheptulose 7-phosphate isomerase: gmhA_1.
2) D-glycero-alpha-D-manno-Heptose 7-phosphate => D-glycero-alpha-D-manno-Heptose 1,7-bisphosphate. Reaction R09770. No gene is listed for this step.
3) D-glycero-alpha-D-manno-Heptose 1,7-bisphosphate => D-glycero-alpha-D-manno-Heptose 1-phosphate. D-glycero-alpha-D-manno-Heptose 1,7-bisphosphate + H2O <=> D-glycero-alpha-D-manno-Heptose 1-phosphate + Orthophosphate (R09771, EC 3.1.3.83). Catalysed by D-glycero-D-manno-heptose 1,7-bisphosphate phosphatase: gmhB.
4) D-glycero-alpha-D-manno-Heptose 1-phosphate => GDP-D-glycero-alpha-D-manno-heptose. Reaction R09772. No gene is listed for this step.

## Reaction sequence 7 (genes listed for only part of it)
1) UDP-N-acetyl-alpha-D-glucosamine => UDP-N-acetyl-2-amino-2-deoxy-D-glucuronate. UDP-N-acetyl-alpha-D-glucosamine + 2 NAD+ + H2O <=> UDP-N-acetyl-2-amino-2-deoxy-D-glucuronate + 2 NADH + 2 H+ (R00421, EC 1.1.1.136). Catalysed by UDP-N-acetyl-D-glucosamine/UDP-N-acetyl-D-galactosamine dehydrogenase: vipA (NCTC13378_01582).
2) UDP-N-acetyl-2-amino-2-deoxy-D-glucuronate <=> UDP-N-acetyl-D-galactosaminuronic acid. Reaction R08706. No gene is listed for this step.
3) From the substrate of step 1: UDP-N-acetyl-alpha-D-glucosamine <=> UDP-N-acetyl-D-galactosamine. Reaction R00418. No gene is listed for this step.
4) UDP-N-acetyl-D-galactosamine => UDP-N-acetyl-D-galactosaminuronic acid. UDP-N-acetyl-D-galactosamine + 2 NAD+ + H2O <=> UDP-N-acetyl-D-galactosaminuronic acid + 2 NADH + 2 H+ (R06894, EC 1.1.1.-). Catalysed by UDP-N-acetyl-D-glucosamine/UDP-N-acetyl-D-galactosamine dehydrogenase: vipA.

## Reaction sequence 8 (genes listed for only part of it)
1) D-Fructose 6-phosphate <=> D-Mannose 6-phosphate. D-Mannose 6-phosphate <=> D-Fructose 6-phosphate (R00772, EC 5.3.1.8). Catalysed by mannose-6-phosphate isomerase: manA (NCTC13378_00292).
2) D-Mannose 6-phosphate <=> D-Mannose 1-phosphate (R01818, EC 5.4.2.8). Catalysed by phosphomannomutase: glmM_2 (NCTC13378_01707).
3) D-Mannose 1-phosphate => GDP-mannose. Reaction R00885. No gene is listed for this step.

## Further reactions
dTDP-glucose => dTDP-4-oxo-6-deoxy-D-glucose. dTDP-glucose <=> dTDP-4-oxo-6-deoxy-D-glucose + H2O (R06513, EC 4.2.1.46). Catalysed by dTDP-glucose 4,6-dehydratase: rffG (NCTC13378_01383).
1,6-Anhydro-N-acetyl-beta-muramate => N-Acetylmuramic acid 6-phosphate. ATP + 1,6-Anhydro-N-acetyl-beta-muramate + H2O <=> ADP + N-Acetylmuramic acid 6-phosphate (R12755, EC 2.7.1.170). Catalysed by anhydro-N-acetylmuramic acid kinase: anmK (NCTC13378_01428).
D-Glucose 1-phosphate => UDP-glucose. UTP + D-Glucose 1-phosphate <=> Diphosphate + UDP-glucose (R00289, EC 2.7.7.9). Catalysed by UTP--glucose-1-phosphate uridylyltransferase: galU (NCTC13378_01706).
N-Acetyl-D-glucosamine => N-Acetyl-D-glucosamine 6-phosphate. ATP + N-Acetyl-D-glucosamine <=> ADP + N-Acetyl-D-glucosamine 6-phosphate (R01201, EC 2.7.1.59). Catalysed by N-acetylglucosamine kinase: nagK (NCTC13378_00914).
D-Glucose 1-phosphate => ADP-glucose. ATP + D-Glucose 1-phosphate <=> Diphosphate + ADP-glucose (R00948, EC 2.7.7.27). Catalysed by glucose-1-phosphate adenylyltransferase: glgC (NCTC13378_00666).
alpha-D-Glucose 6-phosphate <=> D-Fructose 6-phosphate (R13199, EC 5.3.1.9). Catalysed by glucose-6-phosphate isomerase: pgi (NCTC13378_00946).
UDP-L-arabinose <=> UDP-L-arabinofuranose (R09009, EC 5.4.99.9). Catalysed by UDP-galactopyranose mutase: glf_1, glf_2.
D-Fructose => D-Fructose 6-phosphate. ATP + D-Fructose <=> ADP + D-Fructose 6-phosphate (R00760, EC 2.7.1.4). Catalysed by fructokinase: scrK_1 (NCTC13378_00409).

This pathway is Biosynthesis of nucleotide sugars - Pasteurella aerogenes.
KEGG pathway paet01250
Class: Pathway map

## Modules complete in this genome
CMP-KDO biosynthesis, ribulose-5P => CMP-KDO (M00063)
ADP-LDmanHep biosynthesis, sedoheptulose-7P => ADP-LDmanHep (M00064)
UDP-Gal biosynthesis, Gal => UDP-Gal (M00554)
UDP-GlcNAc biosynthesis, prokaryotes, Fru-6P => UDP-GlcNAc (M00909)
UDP-MurNAc biosynthesis, Fru-6P => UDP-MurNAc (M00995)
UDP-Galf biosynthesis, UDP-Glc => UDP-Galf (M01004)
